Sulfur metabolism in an organism or community that the file does not name
Subsystem of model.sbml (mishakula-group/BioEMMA_article), a genome-scale metabolic model of an organism or community that the file does not name. It holds 9 reactions and 24 genes.
The model file names no subsystems; reactions are grouped by the subsystem or pathway that their identifiers have in BiGG, VMH, KEGG or MetaCyc, so a group may be only a fragment of its pathway.

1. L-Homocysteine Hydrogen-Sulfide-Lyase (Deaminating; 2-Oxobutanoate-Forming), EC 4.4.1.2
   H2O + Homocysteine → NH3 + H+ + 2-Oxobutyrate + H2S  (cytosol)

2. Sulfite Reductase (Ferredoxin), EC 1.8.7.1
   6 H+ + Sulfite + 6 Reducedferredoxin ⇌ 3 H2O + H2S + 6 Oxidizedferredoxin  (cytosol)
   Genes: pmx:PERMA_0517 or ppn:Palpr_1617

3. thiosulfate:cyanide sulfurtranserase, EC 2.8.1.1
   HCN + H2S2O3 ⇌ H+ + Sulfite + Thiocyanate  (cytosol)
   Genes: eco:b3425 or ipo:Ilyop_2771 or frc:KX01_414 or eco:b2521

4. Sulfite:ferricytochrome-c oxidoreductase, EC 1.8.2.1
   H2O + Sulfite + 2 Cytochrome c3+ ⇌ Sulfate + 3 H+ + 2 Cytochrome c2+  (cytosol)
   Genes: poh:DPM16_08065

5. alkanesulfonate, reduced-FMN:oxygen oxidoreductase, EC 1.14.14.5
   O2 + FMNH2 + Alkanesulfonate ⇌ H2O + FMN + Sulfite + RCHO  (cytosol)
   Genes: pam:PANA_1376 or eco:b0937 or eco:b0935

6. Phosphoadenylyl-Sulfate Reductase (Thioredoxin), EC 1.8.4.8
   3-phosphoadenylylsulfate + trdrd ⇌ Adenosine 3-5-bisphosphate + H+ + Sulfite + trdox  (cytosol)
   Genes: xce:Xcel_3393 or eco:b2762

7. thiosulfate:6-decylubiquinone oxidoreductase, EC 1.8.5.2
   2 H2S2O3 + Decylubiquinone ⇌ Tetrathionate + Decylubiquinol  (cytosol)
   Genes: clg:Calag_1231

8. dimethyl sulfide:menaquinone oxidoreductase, EC 1.8.5.3
   H2O + Methyl sulfide + mql7 ⇌ DMSO + Menaquinol  (cytosol)
   Genes: eco:b0894 or opo:DSM2777_13475 or eco:b0896 or eco:b0895 or ecp:ECP_0909 or lpil:LIP_0297 or sfw:WN53_17735 or eyy:EGYY_10110 or lri:NCTC12151_02829 or puf:UFO1_2838

9. 3'-Phospho-5'-Adenylyl Sulfate 3'-Phosphohydrolase, EC 3.1.3.7
   H2O + 3-phosphoadenylylsulfate → Phosphate + APS  (cytosol)
   Genes: eco:b4214